A KEGG organism pathway
Organism: Mycobacterium tuberculosis CAS/NITR204 (Prokaryotes > Bacteria > Actinomycetota > Mycobacterium)
Derived from the reference map by orthology, which does not show that the pathway is active here.

[Genes]
* eno (J113_07200): enolase [K01689; EC 4.2.1.11]
* J113_19300: polynucleotide phosphorylase/polyadenylase [K00962; EC 2.7.7.8]
* J113_08780: cold-shock DEAD-box protein [K05592; EC 5.6.2.7]
* J113_09065: transcription termination factor Rho [K03628]
* J113_19105: hypothetical protein [K12574; EC 3.1.-.-]
* dnaK (J113_02510): molecular chaperone DnaK [K04043]
* groEL (J113_03165): chaperonin GroEL [K04077; EC 5.6.1.7]
* J113_20795: polyphosphate kinase [K00937; EC 2.7.4.1]
* J113_22550: transcriptional regulator [K22468; EC 2.7.4.34]

This pathway is RNA degradation - Mycobacterium tuberculosis CAS/NITR204.
KEGG pathway mtuc03018
Class: Genetic Information Processing > Folding, sorting and degradation
